# Cardiolipin Biosynthesis CL(8:0/12:0/18:2(9Z,11Z)/i-24:0) (SMP0668168)

Organism: Rattus norvegicus
Category: Metabolite Pathway / Metabolic
Propagated by homology from SMP0227173

## Description
Cardiolipin (CL) is an important component of the inner mitochondrial membrane where it constitutes about 20% of the total lipid composition. It is essential for the optimal function of numerous enzymes that are involved in mitochondrial energy metabolism (Wikipedia). Cardiolipin biosynthesis occurs mainly in the mitochondria, but there also exists an alternative synthesis route for CDP-diacylglycerol that takes place in the endoplasmic reticulum. This second route may supplement this pathway. All membrane-localized enzymes are coloured dark green in the image. First, dihydroxyacetone phosphate (or glycerone phosphate) from glycolysis is used by the cytosolic enzyme glycerol-3-phosphate dehydrogenase [NAD(+)] to synthesize sn-glycerol 3-phosphate. Second, the mitochondrial outer membrane enzyme glycerol-3-phosphate acyltransferase esterifies an acyl-group to the sn-1 position of sn-glycerol 3-phosphate to form 1-acyl-sn-glycerol 3-phosphate (lysophosphatidic acid or LPA). Third, the enzyme 1-acyl-sn-glycerol-3-phosphate acyltransferase converts LPA into phosphatidic acid (PA or 1,2-diacyl-sn-glycerol 3-phosphate) by esterifying an acyl-group to the sn-2 position of the glycerol backbone. PA is then transferred to the inner mitochondrial membrane to continue cardiolipin synthesis. Fourth, magnesium-dependent phosphatidate cytidylyltransferase catalyzes the conversion of PA into CDP-diacylglycerol. Fifth, CDP-diacylglycerol--glycerol-3-phosphate 3-phosphatidyltransferase synthesizes phosphatidylglycerophosphate (PGP). Sixth, phosphatidylglycerophosphatase and protein-tyrosine phosphatase dephosphorylates PGP to form phosphatidylglycerol (PG). Last, cardiolipin synthase catalyzes the synthesis of cardiolipin by transferring a phosphatidyl group from a second CDP-diacylglycerol to PG. It requires a divalent metal cation cofactor.

## References
PMID 15057822, PMID 22673903, PMID 15489334, PMID 15632090